palmitate biosynthesis II (type II fatty acid synthase) in an organism or community that the file does not name
Subsystem of filtered-Reactions.tbl (DriesClose/Validation-PaRMMoSaHN), a genome-scale metabolic model of an organism or community that the file does not name. It holds 33 reactions and 7 genes.

- H+ + NADH + But-2-enoyl-[acyl-carrier protein] → NAD + Butyryl-ACP in the cytosol. Butyryl-[acyl-carrier protein]:malonyl-CoA C-acyltransferase(decarboxylating, oxoacyl- and enoyl-reducing) (EC 1.3.1.9), encoded by HFBJIN_10850 or HFBJIN_10905. KEGG R04429; MetaNetX MNXR108883.
- H+ + Butyryl-ACP + Malonyl-acyl-carrierprotein- → CO2 + 3-Oxohexanoyl-[acp] + ACP in the cytosol. butyryl-[acyl-carrier protein]:malonyl-[acyl-carrier-protein] C-acyltransferase (decarboxylating) (EC 2.3.1.179, 2.3.1.41), encoded by HFBJIN_05810 or HFBJIN_05830 or HFBJIN_10905 or HFBJIN_20365. KEGG R04952; MetaNetX MNXR109245.
- H+ + NADH + (2E)-Tetradecenoyl-[acp] → NAD + Myristoyl-ACP in the cytosol. Tetradecanoyl-[acyl-carrier protein]:malonyl-CoA C-acyltransferase(decarboxylating, oxoacyl- and enoyl-reducing) (EC 1.3.1.9), encoded by HFBJIN_10850 or HFBJIN_10905. KEGG R04966; MetaNetX MNXR109255.
- H+ + Myristoyl-ACP + Malonyl-acyl-carrierprotein- → CO2 + 3-oxohexadecanoyl-acp + ACP in the cytosol. Tetradecanoyl-[acyl-carrier protein]:malonyl-[acyl-carrier-protein] C-acyltransferase (decarboxylating) (EC 2.3.1.179, 2.3.1.41), encoded by HFBJIN_05810 or HFBJIN_05830 or HFBJIN_10905 or HFBJIN_20365. KEGG R04968; MetaNetX MNXR109257.
- H+ + NADH + (2E)-Dodecenoyl-[acp] → NAD + Dodecanoyl-ACP in the cytosol. Dodecanoyl-[acyl-carrier protein]:malonyl-CoA C-acyltransferase(decarboxylating, oxoacyl- and enoyl-reducing) (EC 1.3.1.9), encoded by HFBJIN_10850 or HFBJIN_10905. KEGG R04724; MetaNetX MNXR109080.
- H+ + Dodecanoyl-ACP + Malonyl-acyl-carrierprotein- → CO2 + 3-oxotetradecanoyl-acp + ACP in the cytosol. dodecanoyl-[acyl-carrier-protein]:malonyl-[acyl-carrier-protein] C-acyltransferase (decarboxylating) (EC 2.3.1.179, 2.3.1.41), encoded by HFBJIN_05810 or HFBJIN_05830 or HFBJIN_10905 or HFBJIN_20365. KEGG R04726; MetaNetX MNXR109082.
- H2O + Dodecanoyl-ACP → H+ + ACP + ddca in the cytosol. Dodecanoyl-[acyl-carrier-protein] hydrolase (EC 3.1.2.21), encoded by HFBJIN_03300 or HFBJIN_24465. KEGG R04014; MetaNetX MNXR108591.
- H+ + NADH + (2E)-Octenoyl-[acp] → NAD + Octanoyl-ACP in the cytosol. Octanoyl-[acyl-carrier protein]:malonyl-CoA C-acyltransferase(decarboxylating, oxoacyl- and enoyl-reducing) (EC 1.3.1.9), encoded by HFBJIN_10850 or HFBJIN_10905. KEGG R04958; MetaNetX MNXR109249.
- H+ + Octanoyl-ACP + Malonyl-acyl-carrierprotein- → CO2 + 3-oxodecanoyl-acp + ACP in the cytosol. Octanoyl-[acyl-carrier protein]:malonyl-[acyl-carrier-protein] C-acyltransferase (decarboxylating) (EC 2.3.1.179, 2.3.1.41), encoded by HFBJIN_05810 or HFBJIN_05830 or HFBJIN_10905 or HFBJIN_20365. KEGG R04960; MetaNetX MNXR109251.
- H+ + NADH + (2E)-Hexenoyl-[acp] → NAD + Hexanoyl-ACP in the cytosol. Hexanoyl-[acyl-carrier protein]:malonyl-CoA C-acyltransferase(decarboxylating, oxoacyl- and enoyl-reducing) (EC 1.3.1.9), encoded by HFBJIN_10850 or HFBJIN_10905. KEGG R04955; MetaNetX MNXR109246.
- H+ + Hexanoyl-ACP + Malonyl-acyl-carrierprotein- → CO2 + 3-oxooctanoyl-acp + ACP in the cytosol. hexanoyl-[acyl-carrier protein]:malonyl-[acyl-carrier-protein] C-acyltransferase (decarboxylating) (EC 2.3.1.179, 2.3.1.41), encoded by HFBJIN_05810 or HFBJIN_05830 or HFBJIN_10905 or HFBJIN_20365. KEGG R04957; MetaNetX MNXR109248.
- H+ + NADH + (2E)-Decenoyl-[acp] → NAD + Decanoyl-ACP in the cytosol. Decanoyl-[acyl-carrier protein]:malonyl-CoA C-acyltransferase(decarboxylating, oxoacyl- and enoyl-reducing) (EC 1.3.1.9), encoded by HFBJIN_10850 or HFBJIN_10905. KEGG R04961; MetaNetX MNXR109252.
- H+ + Decanoyl-ACP + Malonyl-acyl-carrierprotein- → CO2 + 3-oxododecanoyl-acp + ACP in the cytosol. Decanoyl-[acyl-carrier protein]:malonyl-[acyl-carrier-protein] C-acyltransferase (decarboxylating) (EC 2.3.1.179, 2.3.1.41), encoded by HFBJIN_05810 or HFBJIN_05830 or HFBJIN_10905 or HFBJIN_20365. KEGG R04963; MetaNetX MNXR109254.
- H+ + NADH + (2E)-Hexadecenoyl-[acp] → NAD + hexadecanoyl-acp in the cytosol. Hexadecanoyl-[acyl-carrier protein]:malonyl-CoA C-acyltransferase(decarboxylating, oxoacyl- and enoyl-reducing) (EC 1.3.1.9), encoded by HFBJIN_10850 or HFBJIN_10905. KEGG R04969; MetaNetX MNXR109258.
- H+ + NADH + trans-2,3-Dehydroacyl-[acyl-carrier protein] → NAD + Acyl-[acyl-carrier protein] in the cytosol. acyl-[acyl-carrier-protein]:NAD+ oxidoreductase (EC 1.3.1.9), encoded by HFBJIN_10850. KEGG R01403; MetaNetX MNXR106970.
- H+ + NADH + (2E)-Octadecenoyl-[acp] → NAD + Stearoyl-[acyl-carrier protein] in the cytosol. rxn07579 (EC 1.3.1.9), encoded by HFBJIN_10850. KEGG R07765; MetaNetX MNXR111353.
- H+ + Malonyl-acyl-carrierprotein- + cis-dec-3-enoyl-[acyl-carrier protein] → CO2 + ACP + 3-oxo-cis-dodec-5-enoyl-[acyl-carrier protein] in the cytosol. 3-oxoacyl-[acyl-carrier-protein] synthase (n-C12:1) (EC 2.3.1.179, 2.3.1.41), encoded by HFBJIN_05830 or HFBJIN_20365.
- H+ + NADH + trans-3-cis-5-dodecenoyl-[acyl-carrier protein] ⇌ NAD + cis-dodec-5-enoyl-[acyl-carrier protein] in the cytosol. enoyl-[acyl-carrier-protein] reductase (NADH) (n-C12:1) (EC 1.3.1.9), encoded by HFBJIN_10850.
- H+ + Malonyl-acyl-carrierprotein- + cis-dodec-5-enoyl-[acyl-carrier protein] → CO2 + ACP + 3-oxo-cis-myristol-7-eoyl-[acyl-carrier protein] in the cytosol. 3-oxoacyl-[acyl-carrier-protein] synthase (n-C14:1) (EC 2.3.1.179, 2.3.1.41), encoded by HFBJIN_05830 or HFBJIN_20365.
- H+ + NADH + trans-3-cis-7-myristoleoyl-[acyl-carrier protein] ⇌ NAD + Tetradecenoyl-ACP in the cytosol. enoyl-[acyl-carrier-protein] reductase (NADH) (n-C14:1) (EC 1.3.1.9), encoded by HFBJIN_10850.
- H+ + Malonyl-acyl-carrierprotein- + Tetradecenoyl-ACP → CO2 + ACP + 3-oxo-cis-palm-9-eoyl-[acyl-carrier protein] in the cytosol. 3-oxoacyl-[acyl-carrier-protein] synthase (n-C16:1) (EC 2.3.1.179, 2.3.1.41), encoded by HFBJIN_05830 or HFBJIN_20365.
- H+ + NADH + (2E)-Hexadecenoyl-[acp] → NAD + Palmitoyl-ACP in the cytosol. trans hexadecenoyl-[acp] reductase (EC 1.3.1.9), encoded by HFBJIN_10850.
- H+ + Malonyl-acyl-carrierprotein- + Palmitoyl-ACP → CO2 + ACP + 3-Oxooctadecanoyl-[acyl-carrier protein] in the cytosol. 3-oxoacyl-[acyl-carrier-protein] synthase (n-C18:0) (EC 2.3.1.179, 2.3.1.41), encoded by HFBJIN_05830 or HFBJIN_20365.
- H+ + NADH + trans-3-cis-9-palmitoleoyl-[acyl-carrier protein] ⇌ NAD + Hexadecenoyl-ACP in the cytosol. enoyl-[acyl-carrier-protein] reductase (NADH) (n-C16:1) (EC 1.3.1.9), encoded by HFBJIN_10850.
- H+ + Malonyl-acyl-carrierprotein- + Hexadecenoyl-ACP → CO2 + ACP + 3-oxo-cis-vacc-11-enoyl-[acyl-carrier protein] in the cytosol. 3-oxoacyl-[acyl-carrier-protein] synthase (n-C18:1) (EC 2.3.1.179, 2.3.1.41), encoded by HFBJIN_05830 or HFBJIN_20365.
- H+ + NADH + trans-3-cis-11-vacceoyl-[acyl-carrier protein] ⇌ NAD + Octadecenoyl-ACP in the cytosol. enoyl-[acyl-carrier-protein] reductase (NADH) (n-C18:1) (EC 1.3.1.9), encoded by HFBJIN_10850.
- 12 H+ + 8 NADPH + 4 Malonyl-acyl-carrierprotein- + Iso-C6:0 ACP → 4 H2O + 4 CO2 + 8 NADP + 4 ACP + Iso-C14:0 ACP in the cytosol. b-ketoacyl synthetase (Iso-C14:0) (EC 2.3.1.179, 2.3.1.41), encoded by HFBJIN_05830 or HFBJIN_20365.
- 12 H+ + 8 NADPH + 4 Malonyl-acyl-carrierprotein- + Iso-C7:0 ACP → 4 H2O + 4 CO2 + 8 NADP + 4 ACP + iso-C15:0 ACP in the cytosol. b-ketoacyl synthetase (Iso-C15:0) (EC 2.3.1.179, 2.3.1.41), encoded by HFBJIN_05830 or HFBJIN_20365.
- 15 H+ + 10 NADPH + 5 Malonyl-acyl-carrierprotein- + Fatty Acid (n-C5:0 ACP) → 5 H2O + 5 CO2 + 10 NADP + 5 ACP + pentadecanoyl-ACP (n-C15:0ACP) in the cytosol. b-ketoacyl synthetase (C15:0) (EC 2.3.1.179, 2.3.1.41), encoded by HFBJIN_05830 or HFBJIN_20365.
- 15 H+ + 10 NADPH + 5 Malonyl-acyl-carrierprotein- + Iso-C6:0 ACP → 5 H2O + 5 CO2 + 10 NADP + 5 ACP + Iso-C16:0 ACP in the cytosol. b-ketoacyl synthetase (Iso-C16:0) (EC 2.3.1.179, 2.3.1.41), encoded by HFBJIN_05830 or HFBJIN_20365.
- 18 H+ + 12 NADPH + 6 Malonyl-acyl-carrierprotein- + Fatty Acid (n-C5:0 ACP) → 6 H2O + 6 CO2 + 12 NADP + 6 ACP + heptadecanoyl-ACP (n-C17:0ACP) in the cytosol. b-ketoacyl synthetase (C17:0) (EC 2.3.1.179, 2.3.1.41), encoded by HFBJIN_05830 or HFBJIN_20365.
- H+ + Malonyl-acyl-carrierprotein- → CO2 + Acetyl-ACP in the cytosol. MALONYL-ACPDECARBOX-RXN (EC 2.3.1.179, 2.3.1.41), encoded by HFBJIN_05830 or HFBJIN_20365.
- H+ + Malonyl-acyl-carrierprotein- + Acetyl-ACP → CO2 + Acetoacetyl-ACP + ACP in the cytosol. Acyl-[acyl-carrier-protein]:malonyl-[acyl-carrier-protein] C-acyltransferase (decarboxylating) (EC 2.3.1.179, 2.3.1.41), encoded by HFBJIN_05810 or HFBJIN_05830 or HFBJIN_10905 or HFBJIN_20365. KEGG R04355; MetaNetX MNXR100912.

Genes: HFBJIN_10850, HFBJIN_10905, HFBJIN_05810, HFBJIN_05830, HFBJIN_20365, HFBJIN_03300, HFBJIN_24465